A KEGG organism pathway
Organism: Chlorobaculum parvum (Prokaryotes > Bacteria > Chlorobiota > Chlorobaculum) (part 3 of 6)
Projected from a reference pathway through KEGG orthologs, so not all of it need apply to this organism.

## Reaction sequence 36
Step 10: all-trans-Phytofluene <=> all-trans-zeta-Carotene. all-trans-Phytofluene + Acceptor <=> all-trans-zeta-Carotene + Reduced acceptor (R04787, EC 1.3.5.5). Catalysed by 15-cis-phytoene desaturase: Cpar_0836.
Step 11: all-trans-zeta-Carotene <=> all-trans-Neurosporene. all-trans-zeta-Carotene + Reduced acceptor + Oxygen <=> all-trans-Neurosporene + 2 H2O + Acceptor (R04798, EC 1.3.5.6). Catalysed by zeta-carotene desaturase: Cpar_0751.
Step 12: all-trans-Neurosporene <=> Lycopene. all-trans-Neurosporene + Reduced acceptor + Oxygen <=> Lycopene + Acceptor + 2 H2O (R04800, EC 1.3.5.6). Catalysed by zeta-carotene desaturase: Cpar_0751.

## Reaction sequence 37 (genes listed for only part of it)
Step 1: GTP <=> Formamidopyrimidine nucleoside triphosphate. Reaction R00428 (Cpar_1293), as in step 1 of reaction sequence 9.
Step 2: Formamidopyrimidine nucleoside triphosphate <=> 2,5-Diaminopyrimidine nucleoside triphosphate. Reaction R05046 (Cpar_1293), as in step 2 of reaction sequence 9.
Step 3: 2,5-Diaminopyrimidine nucleoside triphosphate <=> 2,5-Diamino-6-(5'-triphosphoryl-3',4'-trihydroxy-2'-oxopentyl)-amino-4-oxopyrimidine. Reaction R05048 (Cpar_1293), as in step 3 of reaction sequence 9.
Step 4: 2,5-Diamino-6-(5'-triphosphoryl-3',4'-trihydroxy-2'-oxopentyl)-amino-4-oxopyrimidine <=> 7,8-Dihydroneopterin 3'-triphosphate. Reaction R04639 (Cpar_1293), as in step 4 of reaction sequence 9.
Step 5: 7,8-Dihydroneopterin 3'-triphosphate <=> Dihydroneopterin phosphate. Reaction R04638. No gene is listed for this step.
Step 6: Dihydroneopterin phosphate <=> 7,8-Dihydroneopterin. Reaction R04621. No gene is listed for this step.
Step 7: 7,8-Dihydroneopterin <=> 6-(Hydroxymethyl)-7,8-dihydropterin. 7,8-Dihydroneopterin <=> Glycolaldehyde + 6-(Hydroxymethyl)-7,8-dihydropterin (R03504, EC 4.1.2.25). Catalysed by 7,8-dihydroneopterin aldolase/epimerase/oxygenase: Cpar_0275.
Step 8: 6-(Hydroxymethyl)-7,8-dihydropterin <=> 6-Hydroxymethyl-7,8-dihydropterin diphosphate. ATP + 6-(Hydroxymethyl)-7,8-dihydropterin <=> AMP + 6-Hydroxymethyl-7,8-dihydropterin diphosphate (R03503, EC 2.7.6.3). Catalysed by 2-amino-4-hydroxy-6-hydroxymethyldihydropteridine diphosphokinase: Cpar_0274.
Step 9: From the product of step 7: 6-(Hydroxymethyl)-7,8-dihydropterin <=> Dihydropteroate. 6-(Hydroxymethyl)-7,8-dihydropterin + 4-Aminobenzoate <=> Dihydropteroate + H2O (R03066, EC 2.5.1.15). Catalysed by dihydropteroate synthase: Cpar_0486.
Step 10: From the product of step 8: 6-Hydroxymethyl-7,8-dihydropterin diphosphate <=> Dihydropteroate. 6-Hydroxymethyl-7,8-dihydropterin diphosphate + 4-Aminobenzoate <=> Diphosphate + Dihydropteroate (R03067, EC 2.5.1.15). Catalysed by dihydropteroate synthase: Cpar_0486.
Step 11: Dihydropteroate <=> Dihydrofolate. ATP + Dihydropteroate + L-Glutamate <=> ADP + Orthophosphate + Dihydrofolate (R02237, EC 6.3.2.12, 6.3.2.17). Catalysed by dihydrofolate synthase / folylpolyglutamate synthase: Cpar_1771.
Step 12: Dihydrofolate <=> Tetrahydrofolate. Reaction R00936 or R00939. No gene is listed for this step.

## Reaction sequence 38 (genes listed for only part of it)
Step 1: 5-Phospho-alpha-D-ribose 1-diphosphate <=> 1-(5-Phospho-D-ribosyl)-ATP. 1-(5-Phospho-D-ribosyl)-ATP + Diphosphate <=> ATP + 5-Phospho-alpha-D-ribose 1-diphosphate (R01071, EC 2.4.2.17). Catalysed by ATP phosphoribosyltransferase: Cpar_0247.
Step 2: 1-(5-Phospho-D-ribosyl)-ATP <=> Phosphoribosyl-AMP. Reaction R04035. No gene is listed for this step.
Step 3: Phosphoribosyl-AMP <=> 5-(5-Phospho-D-ribosylaminoformimino)-1-(5-phosphoribosyl)-imidazole-4-carboxamide. Phosphoribosyl-AMP + H2O <=> 5-(5-Phospho-D-ribosylaminoformimino)-1-(5-phosphoribosyl)-imidazole-4-carboxamide (R04037, EC 3.5.4.19). Catalysed by phosphoribosyl-AMP cyclohydrolase: Cpar_0458.
Step 4: 5-(5-Phospho-D-ribosylaminoformimino)-1-(5-phosphoribosyl)-imidazole-4-carboxamide <=> N-(5'-Phospho-D-1'-ribulosylformimino)-5-amino-1-(5''-phospho-D-ribosyl)-4-imidazolecarboxamide (R04640, EC 5.3.1.16). Catalysed by phosphoribosylformimino-5-aminoimidazole carboxamide ribotide isomerase: Cpar_0471.
Step 5: N-(5'-Phospho-D-1'-ribulosylformimino)-5-amino-1-(5''-phospho-D-ribosyl)-4-imidazolecarboxamide <=> D-erythro-1-(Imidazol-4-yl)glycerol 3-phosphate. N-(5'-Phospho-D-1'-ribulosylformimino)-5-amino-1-(5''-phospho-D-ribosyl)-4-imidazolecarboxamide + L-Glutamine <=> D-erythro-1-(Imidazol-4-yl)glycerol 3-phosphate + 1-(5'-Phosphoribosyl)-5-amino-4-imidazolecarboxamide + L-Glutamate (R04558, EC 4.3.2.10). Catalysed by imidazole glycerol-phosphate synthase subunit HisF: Cpar_1605; imidazole glycerol-phosphate synthase subunit HisH: Cpar_0470.
Step 6: D-erythro-1-(Imidazol-4-yl)glycerol 3-phosphate <=> 3-(Imidazol-4-yl)-2-oxopropyl phosphate. D-erythro-1-(Imidazol-4-yl)glycerol 3-phosphate <=> 3-(Imidazol-4-yl)-2-oxopropyl phosphate + H2O (R03457, EC 4.2.1.19). Catalysed by imidazoleglycerol-phosphate dehydratase / histidinol-phosphatase: Cpar_0701.
Step 7: 3-(Imidazol-4-yl)-2-oxopropyl phosphate <=> L-Histidinol phosphate. L-Histidinol phosphate + 2-Oxoglutarate <=> 3-(Imidazol-4-yl)-2-oxopropyl phosphate + L-Glutamate (R03243, EC 2.6.1.9). Catalysed by histidinol-phosphate aminotransferase: Cpar_1261.
Step 8: L-Histidinol phosphate <=> L-Histidinol. L-Histidinol phosphate + H2O <=> L-Histidinol + Orthophosphate (R03013, EC 3.1.3.15). Catalysed by imidazoleglycerol-phosphate dehydratase / histidinol-phosphatase: Cpar_0701.
Step 9: L-Histidinol <=> L-Histidinal. L-Histidinol + NAD+ <=> L-Histidinal + NADH + H+ (R03012, EC 1.1.1.23). Catalysed by histidinol dehydrogenase: Cpar_1440.
Step 10: L-Histidinal <=> L-Histidine. L-Histidinal + H2O + NAD+ <=> L-Histidine + NADH + H+ (R01163, EC 1.1.1.23). Catalysed by histidinol dehydrogenase: Cpar_1440.

## Reaction sequence 39 (genes listed for only part of it)
Step 1: UDP-N-acetyl-alpha-D-glucosamine <=> UDP-3-O-(3-hydroxytetradecanoyl)-N-acetylglucosamine. (3R)-3-Hydroxytetradecanoyl-[acyl-carrier protein] + UDP-N-acetyl-alpha-D-glucosamine <=> Acyl-carrier protein + UDP-3-O-(3-hydroxytetradecanoyl)-N-acetylglucosamine (R04567, EC 2.3.1.129). Catalysed by UDP-N-acetylglucosamine acyltransferase: Cpar_0231.
Step 2: UDP-3-O-(3-hydroxytetradecanoyl)-N-acetylglucosamine <=> UDP-3-O-(3-hydroxytetradecanoyl)-D-glucosamine. UDP-3-O-(3-hydroxytetradecanoyl)-N-acetylglucosamine + H2O <=> UDP-3-O-(3-hydroxytetradecanoyl)-D-glucosamine + Acetate (R04587, EC 3.5.1.108). Catalysed by UDP-3-O-[3-hydroxymyristoyl] N-acetylglucosamine deacetylase / 3-hydroxyacyl-[acyl-carrier-protein] dehydratase: Cpar_0528.
Step 3: UDP-3-O-(3-hydroxytetradecanoyl)-D-glucosamine <=> UDP-2,3-bis(3-hydroxytetradecanoyl)glucosamine. UDP-3-O-(3-hydroxytetradecanoyl)-D-glucosamine + (3R)-3-Hydroxytetradecanoyl-[acyl-carrier protein] <=> UDP-2,3-bis(3-hydroxytetradecanoyl)glucosamine + Acyl-carrier protein (R04550, EC 2.3.1.191). Catalysed by UDP-3-O-[3-hydroxymyristoyl] glucosamine N-acyltransferase: Cpar_0797.
Step 4: UDP-2,3-bis(3-hydroxytetradecanoyl)glucosamine <=> Lipid X. UDP-2,3-bis(3-hydroxytetradecanoyl)glucosamine + H2O <=> UMP + Lipid X (R04549, EC 3.6.1.54). Catalysed by UDP-2,3-diacylglucosamine hydrolase: Cpar_0246.
Step 5: UDP-2,3-bis(3-hydroxytetradecanoyl)glucosamine + Lipid X <=> Lipid A disaccharide. UDP-2,3-bis(3-hydroxytetradecanoyl)glucosamine + Lipid X <=> UDP + Lipid A disaccharide (R04606, EC 2.4.1.182). Catalysed by lipid-A-disaccharide synthase: Cpar_1754.
Step 6: Lipid A disaccharide <=> 2,3,2'3'-Tetrakis(3-hydroxytetradecanoyl)-D-glucosaminyl-1,6-beta-D-glucosamine 1,4'-bisphosphate. ATP + Lipid A disaccharide <=> ADP + 2,3,2'3'-Tetrakis(3-hydroxytetradecanoyl)-D-glucosaminyl-1,6-beta-D-glucosamine 1,4'-bisphosphate (R04657, EC 2.7.1.130). Catalysed by tetraacyldisaccharide 4'-kinase: Cpar_0513.
Step 7: 2,3,2'3'-Tetrakis(3-hydroxytetradecanoyl)-D-glucosaminyl-1,6-beta-D-glucosamine 1,4'-bisphosphate <=> 3-Deoxy-D-manno-octulosonyl-lipid IV(A). 2,3,2'3'-Tetrakis(3-hydroxytetradecanoyl)-D-glucosaminyl-1,6-beta-D-glucosamine 1,4'-bisphosphate + CMP-3-deoxy-D-manno-octulosonate <=> 3-Deoxy-D-manno-octulosonyl-lipid IV(A) + CMP (R04658, EC 2.4.99.12). Catalysed by 3-deoxy-D-manno-octulosonic-acid transferase: Cpar_0611.
Step 8: 3-Deoxy-D-manno-octulosonyl-lipid IV(A) <=> KDO2-lipid IVA. 3-Deoxy-D-manno-octulosonyl-lipid IV(A) + CMP-3-deoxy-D-manno-octulosonate <=> KDO2-lipid IVA + CMP (R05074, EC 2.4.99.13). Catalysed by 3-deoxy-D-manno-octulosonic-acid transferase: Cpar_0611.
Step 9: KDO2-lipid IVA <=> Lauroyl-KDO2-lipid IV(A). Dodecanoyl-[acyl-carrier protein] + KDO2-lipid IVA <=> Lauroyl-KDO2-lipid IV(A) + Acyl-carrier protein (R05146, EC 2.3.1.241). Catalysed by Kdo2-lipid IVA lauroyltransferase/acyltransferase: Cpar_1824.
Step 10: Lauroyl-KDO2-lipid IV(A) <=> KDO2-lipid A. Reaction R05075. No gene is listed for this step.

## Reaction sequence 40 (genes listed for only part of it)
Step 1: alpha-D-Glucose <=> alpha-D-Glucose 6-phosphate. ATP + alpha-D-Glucose <=> ADP + alpha-D-Glucose 6-phosphate (R01786, EC 2.7.1.2). Catalysed by glucokinase: Cpar_0232.
Step 2: alpha-D-Glucose 6-phosphate <=> D-Fructose 6-phosphate. Reaction R13199 (Cpar_1223), as in step 9 of reaction sequence 4.
Step 3: D-Fructose 6-phosphate <=> D-Fructose 1,6-bisphosphate. ATP + D-Fructose 6-phosphate <=> ADP + D-Fructose 1,6-bisphosphate (R00756, EC 2.7.1.11). Catalysed by 6-phosphofructokinase 1: Cpar_1530; ATP-dependent phosphofructokinase / diphosphate-dependent phosphofructokinase: Cpar_1784.
Step 4: D-Fructose 1,6-bisphosphate <=> Glycerone phosphate + D-Glyceraldehyde 3-phosphate. Reaction R01068 (Cpar_0413, Cpar_0983), as in step 7 of reaction sequence 6.
Step 5: Glycerone phosphate <=> D-Glyceraldehyde 3-phosphate. Reaction R01015 (Cpar_1541), as in step 6 of reaction sequence 6.
Step 6: D-Glyceraldehyde 3-phosphate <=> 3-Phospho-D-glyceroyl phosphate. Reaction R01061 (Cpar_1570), as in step 5 of reaction sequence 6.
Step 7: 3-Phospho-D-glyceroyl phosphate <=> 3-Phospho-D-glycerate. Reaction R01512 (Cpar_2077), as in step 4 of reaction sequence 6.
Step 8: 3-Phospho-D-glycerate <=> 2-Phospho-D-glycerate. Reaction R01518 (Cpar_1493), as in step 3 of reaction sequence 6.
Step 9: 2-Phospho-D-glycerate <=> Phosphoenolpyruvate. Reaction R00658 (Cpar_1893), as in step 2 of reaction sequence 6.
Step 10: Phosphoenolpyruvate <=> Pyruvate. Reaction R00200. No gene is listed for this step.

## Reaction sequence 41 (genes listed for only part of it)
Step 1: L-Aspartate <=> 4-Phospho-L-aspartate. Reaction R00480 (Cpar_2003, Cpar_1907), as in step 1 of reaction sequence 11.
Step 2: 4-Phospho-L-aspartate <=> L-Aspartate 4-semialdehyde. Reaction R02291 (Cpar_0283), as in step 2 of reaction sequence 11.
Step 3: L-Aspartate 4-semialdehyde <=> (2S,4S)-4-Hydroxy-2,3,4,5-tetrahydrodipicolinate. L-Aspartate 4-semialdehyde + Pyruvate <=> (2S,4S)-4-Hydroxy-2,3,4,5-tetrahydrodipicolinate + H2O (R10147, EC 4.3.3.7). Catalysed by 4-hydroxy-tetrahydrodipicolinate synthase: Cpar_0564.
Step 4: (2S,4S)-4-Hydroxy-2,3,4,5-tetrahydrodipicolinate <=> 2,3,4,5-Tetrahydrodipicolinate. 2,3,4,5-Tetrahydrodipicolinate + NAD+ + H2O <=> (2S,4S)-4-Hydroxy-2,3,4,5-tetrahydrodipicolinate + NADH + H+ (R04198, EC 1.17.1.8). Catalysed by 4-hydroxy-tetrahydrodipicolinate reductase: Cpar_0353. Alternatively: 2,3,4,5-Tetrahydrodipicolinate + NADP+ + H2O <=> (2S,4S)-4-Hydroxy-2,3,4,5-tetrahydrodipicolinate + NADPH + H+ (R04199, EC 1.17.1.8). Catalysed by 4-hydroxy-tetrahydrodipicolinate reductase: Cpar_0353.
Step 5: 2,3,4,5-Tetrahydrodipicolinate <=> N-Succinyl-2-L-amino-6-oxoheptanedioate. Succinyl-CoA + 2,3,4,5-Tetrahydrodipicolinate + H2O <=> CoA + N-Succinyl-2-L-amino-6-oxoheptanedioate (R04365, EC 2.3.1.117). Catalysed by 2,3,4,5-tetrahydropyridine-2,6-dicarboxylate N-succinyltransferase: Cpar_0018.
Step 6: N-Succinyl-2-L-amino-6-oxoheptanedioate <=> N-Succinyl-LL-2,6-diaminoheptanedioate. N-Succinyl-LL-2,6-diaminoheptanedioate + 2-Oxoglutarate <=> N-Succinyl-2-L-amino-6-oxoheptanedioate + L-Glutamate (R04475, EC 2.6.1.17). Catalysed by acetylornithine/N-succinyldiaminopimelate aminotransferase: Cpar_1510.
Step 7: N-Succinyl-LL-2,6-diaminoheptanedioate <=> LL-2,6-Diaminoheptanedioate. Reaction R02734. No gene is listed for this step.
Step 8: LL-2,6-Diaminoheptanedioate <=> meso-2,6-Diaminoheptanedioate (R02735, EC 5.1.1.7). Catalysed by diaminopimelate epimerase: Cpar_1898.
Step 9: meso-2,6-Diaminoheptanedioate <=> L-Lysine. meso-2,6-Diaminoheptanedioate <=> L-Lysine + CO2 (R00451, EC 4.1.1.20). Catalysed by diaminopimelate decarboxylase: Cpar_0787.

## Reaction sequence 42 (genes listed for only part of it)
Step 1: L-Glutamate <=> L-Glutamyl-tRNA(Glu). tRNA(Glu) + L-Glutamate + ATP <=> L-Glutamyl-tRNA(Glu) + Diphosphate + AMP (R05578, EC 6.1.1.17). Catalysed by glutamyl-tRNA synthetase: Cpar_1737.
Step 2: L-Glutamyl-tRNA(Glu) <=> (S)-4-Amino-5-oxopentanoate. L-Glutamyl-tRNA(Glu) + NADPH + H+ <=> (S)-4-Amino-5-oxopentanoate + tRNA(Glu) + NADP+ (R04109, EC 1.2.1.70). Catalysed by glutamyl-tRNA reductase: Cpar_0738.
Step 3: (S)-4-Amino-5-oxopentanoate <=> 5-Aminolevulinate. 5-Aminolevulinate <=> (S)-4-Amino-5-oxopentanoate (R02272, EC 5.4.3.8). Catalysed by glutamate-1-semialdehyde 2,1-aminomutase: Cpar_0149.
Step 4: 5-Aminolevulinate <=> Porphobilinogen. 2 5-Aminolevulinate <=> Porphobilinogen + 2 H2O (R00036, EC 4.2.1.24). Catalysed by porphobilinogen synthase: Cpar_0732.
Step 5: Porphobilinogen <=> Hydroxymethylbilane. 4 Porphobilinogen + H2O <=> Hydroxymethylbilane + 4 Ammonia (R00084, EC 2.5.1.61). Catalysed by hydroxymethylbilane synthase: Cpar_0737.
Step 6: Hydroxymethylbilane <=> Uroporphyrinogen III. Hydroxymethylbilane <=> Uroporphyrinogen III + H2O (R03165, EC 4.2.1.75). Catalysed by uroporphyrinogen-III synthase: Cpar_0736; uroporphyrinogen III methyltransferase / synthase: Cpar_0039.
Step 7: Uroporphyrinogen III <=> Coproporphyrinogen III. Uroporphyrinogen III <=> Coproporphyrinogen III + 4 CO2 (R03197, EC 4.1.1.37). Catalysed by uroporphyrinogen decarboxylase: Cpar_1915.
Step 8: Coproporphyrinogen III <=> Protoporphyrinogen IX. Coproporphyrinogen III + 2 S-Adenosyl-L-methionine <=> Protoporphyrinogen IX + 2 CO2 + 2 L-Methionine + 2 5'-Deoxyadenosine (R06895, EC 1.3.98.3). Catalysed by oxygen-independent coproporphyrinogen III oxidase: Cpar_1505.
Step 9: Protoporphyrinogen IX <=> Protoporphyrin. Reaction R03222 or R09489 or R12605. No gene is listed for this step.
Step 10: Protoporphyrin <=> Heme. Protoporphyrin + Fe2+ <=> Heme + 2 H+ (R00310, EC 4.98.1.1). Catalysed by protoporphyrin/coproporphyrin ferrochelatase: Cpar_0460.

## Reaction sequence 43 (genes listed for only part of it)
Step 1: Cob(II)yrinate a,c diamide <=> Adenosyl cobyrinate a,c diamide. 2 ATP + 2 Cob(II)yrinate a,c diamide + [Reduced NADPH---hemoprotein reductase] <=> 2 Triphosphate + 2 Adenosyl cobyrinate a,c diamide + [Oxidized NADPH---hemoprotein reductase] (R12184, EC 2.5.1.17). Catalysed by cob(I)alamin adenosyltransferase: Cpar_1178.
Step 2: Adenosyl cobyrinate a,c diamide <=> Adenosyl cobyrinate hexaamide. Adenosyl cobyrinate a,c diamide + 4 L-Glutamine + 4 ATP + 4 H2O <=> Adenosyl cobyrinate hexaamide + 4 L-Glutamate + 4 Orthophosphate + 4 ADP (R05225, EC 6.3.5.10). Catalysed by adenosylcobyric acid synthase: Cpar_1181.
Step 3: Adenosyl cobyrinate hexaamide <=> Adenosyl cobinamide. ATP + Adenosyl cobyrinate hexaamide + (R)-1-Aminopropan-2-ol <=> ADP + Orthophosphate + Adenosyl cobinamide (R07302, EC 6.3.1.10). Catalysed by adenosylcobinamide-phosphate synthase: Cpar_1179.
Step 4: Adenosyl cobinamide <=> Adenosyl cobinamide phosphate. Adenosyl cobinamide + ATP <=> Adenosyl cobinamide phosphate + ADP (R05221, EC 2.7.1.156). Catalysed by adenosylcobinamide kinase / adenosylcobinamide-phosphate guanylyltransferase: Cpar_1174. Alternatively: Adenosyl cobinamide + GTP <=> Adenosyl cobinamide phosphate + GDP (R06558, EC 2.7.1.156). Catalysed by adenosylcobinamide kinase / adenosylcobinamide-phosphate guanylyltransferase: Cpar_1174.
* Alternative to steps 3-4: Adenosyl cobyrinate hexaamide <=> Adenosyl cobinamide phosphate. Adenosyl cobyrinate hexaamide + D-1-Aminopropan-2-ol O-phosphate + ATP <=> Adenosyl cobinamide phosphate + ADP + Orthophosphate (R06529, EC 6.3.1.10). Catalysed by adenosylcobinamide-phosphate synthase: Cpar_1179.
Step 5: Adenosyl cobinamide phosphate <=> Adenosine-GDP-cobinamide. Adenosyl cobinamide phosphate + GTP <=> Adenosine-GDP-cobinamide + Diphosphate (R05222, EC 2.7.7.62). Catalysed by adenosylcobinamide kinase / adenosylcobinamide-phosphate guanylyltransferase: Cpar_1174.
Step 6: New starting compound: Dimethylbenzimidazole <=> N1-(5-Phospho-alpha-D-ribosyl)-5,6-dimethylbenzimidazole. Nicotinate D-ribonucleotide + Dimethylbenzimidazole <=> Nicotinate + N1-(5-Phospho-alpha-D-ribosyl)-5,6-dimethylbenzimidazole + H+ (R04148, EC 2.4.2.21). Catalysed by nicotinate-nucleotide--dimethylbenzimidazole phosphoribosyltransferase: Cpar_1173.
Step 7: N1-(5-Phospho-alpha-D-ribosyl)-5,6-dimethylbenzimidazole <=> alpha-Ribazole. Reaction R04594. No gene is listed for this step.
Step 8: Adenosine-GDP-cobinamide + alpha-Ribazole <=> Cobamide coenzyme. Cobamide coenzyme + GMP <=> Adenosine-GDP-cobinamide + alpha-Ribazole (R05223, EC 2.7.8.26). Catalysed by adenosylcobinamide-GDP ribazoletransferase: Cpar_1171.

## Reaction sequence 44 (genes listed for only part of it)
Step 1: GTP <=> 2,5-Diamino-6-(5-phospho-D-ribosylamino)pyrimidin-4(3H)-one. GTP + 4 H2O <=> Formate + 2,5-Diamino-6-(5-phospho-D-ribosylamino)pyrimidin-4(3H)-one + 2 Orthophosphate (R00425, EC 3.5.4.25). Catalysed by 3,4-dihydroxy 2-butanone 4-phosphate synthase / GTP cyclohydrolase II: Cpar_1519.
Step 2: 2,5-Diamino-6-(5-phospho-D-ribosylamino)pyrimidin-4(3H)-one <=> 5-Amino-6-(5'-phosphoribosylamino)uracil. 2,5-Diamino-6-(5-phospho-D-ribosylamino)pyrimidin-4(3H)-one + H2O <=> 5-Amino-6-(5'-phosphoribosylamino)uracil + Ammonia (R03459, EC 3.5.4.26). Catalysed by diaminohydroxyphosphoribosylaminopyrimidine deaminase / 5-amino-6-(5-phosphoribosylamino)uracil reductase: Cpar_0710.
Step 3: 5-Amino-6-(5'-phosphoribosylamino)uracil <=> 5-Amino-6-(5'-phospho-D-ribitylamino)uracil. 5-Amino-6-(5'-phospho-D-ribitylamino)uracil + NADP+ <=> 5-Amino-6-(5'-phosphoribosylamino)uracil + NADPH + H+ (R03458, EC 1.1.1.193). Catalysed by diaminohydroxyphosphoribosylaminopyrimidine deaminase / 5-amino-6-(5-phosphoribosylamino)uracil reductase: Cpar_0710.
Step 4: 5-Amino-6-(5'-phospho-D-ribitylamino)uracil <=> 5-Amino-6-(1-D-ribitylamino)uracil. Reaction R07280. No gene is listed for this step.
Step 5: New starting compound: D-Ribulose 5-phosphate <=> L-3,4-Dihydroxybutan-2-one 4-phosphate. D-Ribulose 5-phosphate <=> L-3,4-Dihydroxybutan-2-one 4-phosphate + Formate (R07281, EC 4.1.99.12). Catalysed by 3,4-dihydroxy 2-butanone 4-phosphate synthase / GTP cyclohydrolase II: Cpar_1519.
Step 6: 5-Amino-6-(1-D-ribitylamino)uracil + L-3,4-Dihydroxybutan-2-one 4-phosphate <=> 6,7-Dimethyl-8-(D-ribityl)lumazine. 5-Amino-6-(1-D-ribitylamino)uracil + L-3,4-Dihydroxybutan-2-one 4-phosphate <=> 6,7-Dimethyl-8-(D-ribityl)lumazine + 2 H2O + Orthophosphate (R04457, EC 2.5.1.78). Catalysed by 6,7-dimethyl-8-ribityllumazine synthase: Cpar_1913.
Step 7: 6,7-Dimethyl-8-(D-ribityl)lumazine <=> Riboflavin. 2 6,7-Dimethyl-8-(D-ribityl)lumazine <=> Riboflavin + 5-Amino-6-(1-D-ribitylamino)uracil (R00066, EC 2.5.1.9). Catalysed by riboflavin synthase: Cpar_1317.
Step 8: Riboflavin <=> FMN. ATP + Riboflavin <=> ADP + FMN (R00549, EC 2.7.1.26). Catalysed by riboflavin kinase / FMN adenylyltransferase: Cpar_1790.
Step 9: FMN <=> FAD. ATP + FMN <=> Diphosphate + FAD (R00161, EC 2.7.7.2). Catalysed by riboflavin kinase / FMN adenylyltransferase: Cpar_1790.

## Reaction sequence 45
Step 1: ADP <=> dADP. dADP + Thioredoxin disulfide + H2O <=> Thioredoxin + ADP (R02017, EC 1.17.4.1). Catalysed by ribonucleoside-diphosphate reductase alpha chain: Cpar_0598.
Step 2: dADP <=> dATP. ATP + dADP <=> ADP + dATP (R01137, EC 2.7.4.6). Catalysed by nucleoside-diphosphate kinase: Cpar_0236.
Step 3: New starting compound: GDP <=> dGDP. dGDP + Thioredoxin disulfide + H2O <=> GDP + Thioredoxin (R02019, EC 1.17.4.1). Catalysed by ribonucleoside-diphosphate reductase alpha chain: Cpar_0598.
Step 4: dGDP <=> dGTP. ATP + dGDP <=> ADP + dGTP (R01857, EC 2.7.4.6). Catalysed by nucleoside-diphosphate kinase: Cpar_0236.
Step 5: New starting compound: CDP <=> dCDP. dCDP + Thioredoxin disulfide + H2O <=> Thioredoxin + CDP (R02024, EC 1.17.4.1). Catalysed by ribonucleoside-diphosphate reductase alpha chain: Cpar_0598.
Step 6: dCDP <=> dCTP. ATP + dCDP <=> ADP + dCTP (R02326, EC 2.7.4.6). Catalysed by nucleoside-diphosphate kinase: Cpar_0236.
Step 7: New starting compound: UDP <=> dUDP. dUDP + Thioredoxin disulfide + H2O <=> Thioredoxin + UDP (R02018, EC 1.17.4.1). Catalysed by ribonucleoside-diphosphate reductase alpha chain: Cpar_0598.
Step 8: dUDP <=> dUTP. ATP + dUDP <=> ADP + dUTP (R02331, EC 2.7.4.6). Catalysed by nucleoside-diphosphate kinase: Cpar_0236.

## Reaction sequence 46 (genes listed for only part of it)
Step 1: L-Aspartate <=> 4-Phospho-L-aspartate. Reaction R00480 (Cpar_2003, Cpar_1907), as in step 1 of reaction sequence 11.
Step 2: 4-Phospho-L-aspartate <=> L-Aspartate 4-semialdehyde. Reaction R02291 (Cpar_0283), as in step 2 of reaction sequence 11.
Step 3: L-Aspartate 4-semialdehyde <=> L-Homoserine. Reaction R01773 (Cpar_1907), as in step 3 of reaction sequence 11. Alternatively: Reaction R01775 (Cpar_1907), as in step 3 of reaction sequence 11.
Step 4: L-Homoserine <=> O-Succinyl-L-homoserine. Succinyl-CoA + L-Homoserine <=> CoA + O-Succinyl-L-homoserine (R01777, EC 2.3.1.46). Catalysed by homoserine O-acetyltransferase/O-succinyltransferase: Cpar_0622.
Step 5: O-Succinyl-L-homoserine <=> L-Cystathionine. O-Succinyl-L-homoserine + L-Cysteine <=> L-Cystathionine + Succinate (R03260, EC 2.5.1.48). Catalysed by cystathionine gamma-synthase: Cpar_0673.
Step 6: From the product of step 3: L-Homoserine <=> O-Phospho-L-homoserine. Reaction R01771 (Cpar_1910), as in step 4 of reaction sequence 11.
Step 7: O-Phospho-L-homoserine <=> L-Cystathionine. Reaction R13363. No gene is listed for this step.
Step 8: L-Cystathionine <=> L-Homocysteine. Reaction R01286. No gene is listed for this step.
Step 9: L-Homocysteine <=> L-Methionine. 5-Methyltetrahydrofolate + L-Homocysteine <=> Tetrahydrofolate + L-Methionine (R00946, EC 2.1.1.13). Catalysed by 5-methyltetrahydrofolate--homocysteine methyltransferase: Cpar_0346.

## Reaction sequence 47 (genes listed for only part of it)
Step 1: Malonyl-[acyl-carrier protein] <=> Malonyl-[acp] methyl ester. S-Adenosyl-L-methionine + Malonyl-[acyl-carrier protein] <=> S-Adenosyl-L-homocysteine + Malonyl-[acp] methyl ester (R09543, EC 2.1.1.197). Catalysed by malonyl-CoA O-methyltransferase: Cpar_2013.
Step 2: Malonyl-[acp] methyl ester <=> 3-Ketoglutaryl-[acp] methyl ester. Malonyl-[acp] methyl ester + Malonyl-[acyl-carrier protein] <=> 3-Ketoglutaryl-[acp] methyl ester + CO2 + Acyl-carrier protein (R10115, EC 2.3.1.179). Catalysed by 3-oxoacyl-[acyl-carrier-protein] synthase II: Cpar_0127.
Step 3: 3-Ketoglutaryl-[acp] methyl ester <=> 3-Hydroxyglutaryl-[acp] methyl ester. 3-Ketoglutaryl-[acp] methyl ester + NADPH + H+ <=> 3-Hydroxyglutaryl-[acp] methyl ester + NADP+ (R10116, EC 1.1.1.100). Catalysed by 3-oxoacyl-[acyl-carrier protein] reductase: Cpar_0129, Cpar_0440, Cpar_1289.
Step 4: 3-Hydroxyglutaryl-[acp] methyl ester <=> Enoylglutaryl-[acp] methyl ester. Reaction R10117. No gene is listed for this step.
Step 5: Enoylglutaryl-[acp] methyl ester <=> Glutaryl-[acp] methyl ester. Enoylglutaryl-[acp] methyl ester + NADPH + H+ <=> Glutaryl-[acp] methyl ester + NADP+ (R10118, EC 1.3.1.10). Catalysed by enoyl-[acyl-carrier protein] reductase I: Cpar_1687.
Step 6: Glutaryl-[acp] methyl ester <=> 3-Ketopimeloyl-[acp] methyl ester. Glutaryl-[acp] methyl ester + Malonyl-[acyl-carrier protein] <=> 3-Ketopimeloyl-[acp] methyl ester + CO2 + Acyl-carrier protein (R10119, EC 2.3.1.179). Catalysed by 3-oxoacyl-[acyl-carrier-protein] synthase II: Cpar_0127.
Step 7: 3-Ketopimeloyl-[acp] methyl ester <=> 3-Hydroxypimeloyl-[acp] methyl ester. 3-Ketopimeloyl-[acp] methyl ester + NADPH + H+ <=> 3-Hydroxypimeloyl-[acp] methyl ester + NADP+ (R10120, EC 1.1.1.100). Catalysed by 3-oxoacyl-[acyl-carrier protein] reductase: Cpar_0129, Cpar_0440, Cpar_1289.
Step 8: 3-Hydroxypimeloyl-[acp] methyl ester <=> Enoylpimeloyl-[acp] methyl ester. Reaction R10121. No gene is listed for this step.
Step 9: Enoylpimeloyl-[acp] methyl ester <=> Pimeloyl-[acyl-carrier protein] methyl ester. Enoylpimeloyl-[acp] methyl ester + NADPH + H+ <=> Pimeloyl-[acyl-carrier protein] methyl ester + NADP+ (R10122, EC 1.3.1.10). Catalysed by enoyl-[acyl-carrier protein] reductase I: Cpar_1687.
Step 10: Pimeloyl-[acyl-carrier protein] methyl ester <=> Pimeloyl-[acyl-carrier protein]. Pimeloyl-[acyl-carrier protein] methyl ester + H2O <=> Pimeloyl-[acyl-carrier protein] + Methanol (R09725, EC 3.1.1.85). Catalysed by pimeloyl-[acyl-carrier protein] methyl ester esterase: Cpar_2014.

## Reaction sequence 48 (genes listed for only part of it)
Step 1: L-Glutamyl-tRNA(Glu) <=> (S)-4-Amino-5-oxopentanoate. Reaction R04109 (Cpar_0738), as in step 2 of reaction sequence 42.
Step 2: (S)-4-Amino-5-oxopentanoate <=> 5-Aminolevulinate. Reaction R02272 (Cpar_0149), as in step 3 of reaction sequence 42.
Step 3: 5-Aminolevulinate <=> Porphobilinogen. Reaction R00036 (Cpar_0732), as in step 4 of reaction sequence 42.
Step 4: Porphobilinogen <=> Hydroxymethylbilane. Reaction R00084 (Cpar_0737), as in step 5 of reaction sequence 42.
Step 5: Hydroxymethylbilane <=> Uroporphyrinogen III. Reaction R03165 (Cpar_0736, Cpar_0039), as in step 6 of reaction sequence 42.
Step 6: Uroporphyrinogen III <=> Precorrin 2. 2 S-Adenosyl-L-methionine + Uroporphyrinogen III <=> 2 S-Adenosyl-L-homocysteine + Precorrin 2 (R03194, EC 2.1.1.107). Catalysed by uroporphyrin-III C-methyltransferase: Cpar_1480; uroporphyrinogen III methyltransferase / synthase: Cpar_0039.
Step 7: Precorrin 2 <=> Sirohydrochlorin. Precorrin 2 + NAD+ <=> Sirohydrochlorin + NADH + H+ (R03947, EC 1.3.1.76). Catalysed by precorrin-2 dehydrogenase: Cpar_0038.
Step 8: Sirohydrochlorin <=> Siroheme. Reaction R02864. No gene is listed for this step.

## Reaction sequence 49
Step 1: UDP <=> dUDP. Reaction R02018 (Cpar_0598), as in step 7 of reaction sequence 45.
Step 2: dUDP <=> dUTP. Reaction R02331 (Cpar_0236), as in step 8 of reaction sequence 45.
Step 3: dUTP <=> dUMP. dUTP + H2O <=> dUMP + Diphosphate (R02100, EC 3.6.1.23). Catalysed by dUTP diphosphatase: Cpar_0747.
Step 4: dUMP <=> dTMP. dUMP + 5,10-Methylenetetrahydrofolate <=> Dihydrofolate + dTMP (R02101, EC 2.1.1.45). Catalysed by thymidylate synthase: Cpar_0292. Alternatively: 5,10-Methylenetetrahydrofolate + dUMP + NADPH + H+ <=> Tetrahydrofolate + dTMP + NADP+ (R06613, EC 2.1.1.148). Catalysed by thymidylate synthase (FAD): Cpar_0404.
Step 5: dTMP <=> dTDP. ATP + dTMP <=> ADP + dTDP (R02094, EC 2.7.4.9). Catalysed by dTMP kinase: Cpar_1331.
Step 6: dTDP <=> dTTP. ATP + dTDP <=> ADP + dTTP (R02093, EC 2.7.4.6). Catalysed by nucleoside-diphosphate kinase: Cpar_0236.

## Reaction sequence 50 (genes listed for only part of it)
Step 1: Phosphoenolpyruvate + D-Erythrose 4-phosphate <=> 2-Dehydro-3-deoxy-D-arabino-heptonate 7-phosphate. Phosphoenolpyruvate + D-Erythrose 4-phosphate + H2O <=> 2-Dehydro-3-deoxy-D-arabino-heptonate 7-phosphate + Orthophosphate (R01826, EC 2.5.1.54). Catalysed by 3-deoxy-7-phosphoheptulonate synthase: Cpar_1230.
Step 2: 2-Dehydro-3-deoxy-D-arabino-heptonate 7-phosphate <=> 3-Dehydroquinate. 2-Dehydro-3-deoxy-D-arabino-heptonate 7-phosphate <=> 3-Dehydroquinate + Orthophosphate (R03083, EC 4.2.3.4). Catalysed by 3-dehydroquinate synthase: Cpar_0758, Cpar_1455.
Step 3: 3-Dehydroquinate <=> 3-Dehydroshikimate. 3-Dehydroquinate <=> 3-Dehydroshikimate + H2O (R03084, EC 4.2.1.10). Catalysed by 3-dehydroquinate dehydratase II: Cpar_1130.
Step 4: 3-Dehydroshikimate <=> Shikimate. Reaction R02413. No gene is listed for this step.
Step 5: Shikimate <=> Shikimate 3-phosphate. ATP + Shikimate <=> ADP + Shikimate 3-phosphate (R02412, EC 2.7.1.71). Catalysed by shikimate kinase: Cpar_0759.
Step 6: Shikimate 3-phosphate <=> 5-O-(1-Carboxyvinyl)-3-phosphoshikimate. Phosphoenolpyruvate + Shikimate 3-phosphate <=> Orthophosphate + 5-O-(1-Carboxyvinyl)-3-phosphoshikimate (R03460, EC 2.5.1.19). Catalysed by 3-phosphoshikimate 1-carboxyvinyltransferase: Cpar_0290.
Step 7: 5-O-(1-Carboxyvinyl)-3-phosphoshikimate <=> Chorismate. 5-O-(1-Carboxyvinyl)-3-phosphoshikimate <=> Chorismate + Orthophosphate (R01714, EC 4.2.3.5). Catalysed by chorismate synthase: Cpar_0731.

## Reaction sequence 51 (genes listed for only part of it)
Step 1: Sulfur-carrier protein <=> Adenylyl-[sulfur-carrier protein]. Reaction R07459. No gene is listed for this step.
Step 2: Adenylyl-[sulfur-carrier protein] <=> Thiocarboxy-[sulfur-carrier protein]. Reaction R07461. No gene is listed for this step.
Step 3: New starting compound: L-Tyrosine <=> Iminoglycine. L-Tyrosine + S-Adenosyl-L-methionine + Reduced acceptor <=> Iminoglycine + 4-Cresol + 5'-Deoxyadenosine + L-Methionine + Acceptor (R10246, EC 4.1.99.19). Catalysed by 2-iminoacetate synthase: Cpar_0669.

This pathway is Metabolic pathways - Chlorobaculum parvum.
KEGG pathway cpc01100
